Nitrogen cycle - Vibrio metoecus
KEGG pathway vmt01310
Organism: Vibrio metoecus (Prokaryotes > Bacteria > other Gammaproteobacteria > Vibrio)
Derived from the reference map by orthology, which does not show that the pathway is active here.
Class: Pathway map

[Dissimilatory nitrate reduction, nitrate => ammonia (module M00530, partly present)]
Step 1: Nitrate => Nitrite. Nitrite + Acceptor + H2O <=> Nitrate + Reduced acceptor (R00798, EC 1.7.99.-). Catalysed by nitrate reductase (cytochrome): napA (QYQ96_13925); nitrate reductase (cytochrome), electron transfer subunit: QYQ96_13920. Alternatively: 2 Ferrocytochrome + Nitrate <=> 2 Ferricytochrome + Nitrite + H2O (R03071, EC 1.9.6.1). Catalysed by nitrate reductase (cytochrome): napA.
Step 2: Nitrite => Ammonia. Ammonia + 2 H2O + 6 Ferricytochrome c <=> Nitrite + 6 Ferrocytochrome c + 6 H+ (R05712, EC 1.7.2.2). Catalysed by nitrite reductase (cytochrome c-552): nrfA (QYQ96_07645).
